Pathway: Nucleotide metabolism - Corynebacterium simulans
KEGG pathway csp01232
Organism: Corynebacterium simulans (Prokaryotes > Bacteria > Actinomycetota > Corynebacterium)
Genes are placed on KEGG's reference pathway by orthology. The organism may not use every step.
Class: Pathway map

Deoxyribonucleotide biosynthesis, ADP/GDP/CDP/UDP => dATP/dGTP/dCTP/dUTP (module M00053, complete in this genome)
(1) ADP => dADP. dADP + Thioredoxin disulfide + H2O <=> Thioredoxin + ADP (R02017, EC 1.17.4.1). Catalysed by ribonucleoside-diphosphate reductase alpha chain: WM42_1904, WM42_2055; ribonucleoside-diphosphate reductase beta chain: nrdF2 (WM42_1906), nrdF (WM42_2054).
(2) dADP <=> dATP. ATP + dADP <=> ADP + dATP (R01137, EC 2.7.4.6). Catalysed by nucleoside-diphosphate kinase: ndk (WM42_2068).
(3) New starting compound: GDP => dGDP. dGDP + Thioredoxin disulfide + H2O <=> GDP + Thioredoxin (R02019, EC 1.17.4.1). Catalysed by ribonucleoside-diphosphate reductase alpha chain: WM42_1904, WM42_2055; ribonucleoside-diphosphate reductase beta chain: nrdF2, nrdF.
(4) dGDP <=> dGTP. ATP + dGDP <=> ADP + dGTP (R01857, EC 2.7.4.6). Catalysed by nucleoside-diphosphate kinase: ndk.
(5) New starting compound: CDP => dCDP. dCDP + Thioredoxin disulfide + H2O <=> Thioredoxin + CDP (R02024, EC 1.17.4.1). Catalysed by ribonucleoside-diphosphate reductase alpha chain: WM42_1904, WM42_2055; ribonucleoside-diphosphate reductase beta chain: nrdF2, nrdF.
(6) dCDP <=> dCTP. ATP + dCDP <=> ADP + dCTP (R02326, EC 2.7.4.6). Catalysed by nucleoside-diphosphate kinase: ndk.
(7) New starting compound: UDP <=> dUDP. dUDP + Thioredoxin disulfide + H2O <=> Thioredoxin + UDP (R02018, EC 1.17.4.1). Catalysed by ribonucleoside-diphosphate reductase alpha chain: WM42_1904, WM42_2055; ribonucleoside-diphosphate reductase beta chain: nrdF2, nrdF.
(8) dUDP <=> dUTP. ATP + dUDP <=> ADP + dUTP (R02331, EC 2.7.4.6). Catalysed by nucleoside-diphosphate kinase: ndk.

Pyrimidine deoxyribonucleotide biosynthesis, UDP => dTTP (module M00938, complete in this genome)
(1) UDP <=> dUDP. Reaction R02018 (WM42_1904, WM42_2055, nrdF2, nrdF), as in step 7 of module M00053.
(2) dUDP <=> dUTP. Reaction R02331 (ndk), as in step 8 of module M00053.
(3) dUTP => dUMP. dUTP + H2O <=> dUMP + Diphosphate (R02100, EC 3.6.1.23). Catalysed by dUTP diphosphatase: dut (WM42_2531).
(4) dUMP => dTMP. dUMP + 5,10-Methylenetetrahydrofolate <=> Dihydrofolate + dTMP (R02101, EC 2.1.1.45). Catalysed by thymidylate synthase: thyA (WM42_0571). Alternatively: 5,10-Methylenetetrahydrofolate + dUMP + NADPH + H+ <=> Tetrahydrofolate + dTMP + NADP+ (R06613, EC 2.1.1.148). Catalysed by thymidylate synthase (FAD): thyX (WM42_2436).
(5) dTMP => dTDP. ATP + dTMP <=> ADP + dTDP (R02094, EC 2.7.4.9). Catalysed by dTMP kinase: tmk (WM42_0696).
(6) dTDP <=> dTTP. ATP + dTDP <=> ADP + dTTP (R02093, EC 2.7.4.6). Catalysed by nucleoside-diphosphate kinase: ndk.

Guanine ribonucleotide biosynthesis, IMP => GDP,GTP (module M00050, complete in this genome)
(1) IMP => Xanthosine 5'-phosphate. IMP + NAD+ + H2O <=> Xanthosine 5'-phosphate + NADH + H+ (R01130, EC 1.1.1.205). Catalysed by IMP dehydrogenase: WM42_0886, guaB (WM42_0887).
(2) Xanthosine 5'-phosphate => GMP. ATP + Xanthosine 5'-phosphate + Ammonia <=> AMP + Diphosphate + GMP (R01230, EC 6.3.5.2). Catalysed by GMP synthase (glutamine-hydrolysing): guaA (WM42_0885). Alternatively: ATP + Xanthosine 5'-phosphate + L-Glutamine + H2O <=> AMP + Diphosphate + GMP + L-Glutamate (R01231, EC 6.3.5.2). Catalysed by GMP synthase (glutamine-hydrolysing): guaA.
(3) GMP <=> GDP. ATP + GMP <=> ADP + GDP (R00332, EC 2.7.4.8). Catalysed by guanylate kinase: gmk (WM42_0171).
(4) GDP <=> GTP. ATP + GDP <=> ADP + GTP (R00330, EC 2.7.4.6). Catalysed by nucleoside-diphosphate kinase: ndk.

Pyrimidine ribonucleotide biosynthesis, UMP => UDP/UTP,CDP/CTP (module M00052, complete in this genome)
(1) UMP <=> UDP. ATP + UMP <=> ADP + UDP (R00158, EC 2.7.4.22). Catalysed by uridylate kinase: pyrH (WM42_2394).
(2) UDP <=> UTP. ATP + UDP <=> ADP + UTP (R00156, EC 2.7.4.6). Catalysed by nucleoside-diphosphate kinase: ndk.
(3) UTP => CTP. ATP + UTP + Ammonia <=> ADP + Orthophosphate + CTP (R00571, EC 6.3.4.2). Catalysed by CTP synthase: pyrG (WM42_2231). Alternatively: ATP + UTP + L-Glutamine + H2O <=> ADP + Orthophosphate + CTP + L-Glutamate (R00573, EC 6.3.4.2). Catalysed by CTP synthase: pyrG.
(4) CTP <=> CDP. ATP + CDP <=> ADP + CTP (R00570, EC 2.7.4.6). Catalysed by nucleoside-diphosphate kinase: ndk.

Adenine ribonucleotide biosynthesis, IMP => ADP,ATP (module M00049, complete in this genome)
(1) IMP => N6-(1,2-Dicarboxyethyl)-AMP. GTP + IMP + L-Aspartate <=> GDP + Orthophosphate + N6-(1,2-Dicarboxyethyl)-AMP (R01135, EC 6.3.4.4). Catalysed by adenylosuccinate synthase: purA (WM42_1705).
(2) N6-(1,2-Dicarboxyethyl)-AMP => AMP. N6-(1,2-Dicarboxyethyl)-AMP <=> Fumarate + AMP (R01083, EC 4.3.2.2). Catalysed by adenylosuccinate lyase: purB (WM42_1837).
(3) AMP <=> ADP. ATP + AMP <=> 2 ADP (R00127, EC 2.7.4.3). Catalysed by adenylate kinase: adk (WM42_0929).
(4) ADP <=> ATP. ATP + NDP <=> ADP + Nucleoside triphosphate (R00331, EC 2.7.4.6). Catalysed by nucleoside-diphosphate kinase: ndk.

Adenine ribonucleotide degradation, AMP => Urate (module M00958, partly present)
(1) AMP => IMP. Reaction R00181. No gene is listed for this step.
(2) IMP => Inosine. IMP + H2O <=> Inosine + Orthophosphate (R01126, EC 3.1.3.5). Catalysed by 5'-nucleotidase: WM42_2572; 5'-nucleotidase: WM42_2204.
(3) From the substrate of step 1: AMP => Adenosine. AMP + H2O <=> Adenosine + Orthophosphate (R00183, EC 3.1.3.5). Catalysed by 5'-nucleotidase: WM42_2572; 5'-nucleotidase: WM42_2204.
(4) Adenosine => Inosine. Adenosine + H2O <=> Inosine + Ammonia (R01560, EC 3.5.4.4). Catalysed by adenosine deaminase: WM42_0827; purine-nucleoside/S-methyl-5'-thioadenosine phosphorylase / adenosine deaminase: WM42_2286.
(5) Inosine <=> Hypoxanthine. Inosine + Orthophosphate <=> Hypoxanthine + alpha-D-Ribose 1-phosphate (R01863, EC 2.4.2.1). Catalysed by purine-nucleoside phosphorylase: deoD (WM42_2193); purine-nucleoside/S-methyl-5'-thioadenosine phosphorylase / adenosine deaminase: WM42_2286.
(6) Hypoxanthine => Xanthine. Reaction R01768 or R01769. No gene is listed for this step.
(7) Xanthine => Urate. Reaction R02103 or R02107. No gene is listed for this step.

Guanine ribonucleotide degradation, GMP => Urate (module M00959, partly present)
(1) GMP => Guanosine. GMP + H2O <=> Guanosine + Orthophosphate (R01227, EC 3.1.3.5). Catalysed by 5'-nucleotidase: WM42_2572; 5'-nucleotidase: WM42_2204.
(2) Guanosine <=> Guanine. Guanosine + Orthophosphate <=> Guanine + alpha-D-Ribose 1-phosphate (R02147, EC 2.4.2.1). Catalysed by purine-nucleoside phosphorylase: deoD; purine-nucleoside/S-methyl-5'-thioadenosine phosphorylase / adenosine deaminase: WM42_2286.
(3) Guanine => Xanthine. Reaction R01676. No gene is listed for this step.
(4) Xanthine => Urate. Reaction R02103 or R02107. No gene is listed for this step.

Further reactions
  AMP => Adenine. AMP + H2O <=> Adenine + D-Ribose 5-phosphate (R00182, EC 3.2.2.4). Catalysed by AMP nucleosidase: amn (WM42_1296).
  Adenine <=> AMP. AMP + Diphosphate <=> Adenine + 5-Phospho-alpha-D-ribose 1-diphosphate (R00190, EC 2.4.2.7). Catalysed by adenine phosphoribosyltransferase: apt (WM42_2570).
  Hypoxanthine => IMP. IMP + Diphosphate <=> Hypoxanthine + 5-Phospho-alpha-D-ribose 1-diphosphate (R01132, EC 2.4.2.8). Catalysed by hypoxanthine phosphoribosyltransferase: hpt (WM42_1754).
  dGTP => Deoxyguanosine. dGTP + H2O <=> Deoxyguanosine + Triphosphate (R01856, EC 3.1.5.1). Catalysed by dGTPase: dgt (WM42_2149).
  dGMP => Deoxyguanosine. dGMP + H2O <=> Deoxyguanosine + Orthophosphate (R01968, EC 3.1.3.5). Catalysed by 5'-nucleotidase: WM42_2572; 5'-nucleotidase: WM42_2204.
  Deoxyguanosine <=> Guanine. Deoxyguanosine + Orthophosphate <=> Guanine + 2-Deoxy-D-ribose 1-phosphate (R01969, EC 2.4.2.1). Catalysed by purine-nucleoside phosphorylase: deoD.
  Guanine => GMP. GMP + Diphosphate <=> Guanine + 5-Phospho-alpha-D-ribose 1-diphosphate (R01229, EC 2.4.2.8). Catalysed by hypoxanthine phosphoribosyltransferase: hpt.
  dGMP <=> dGDP. ATP + dGMP <=> ADP + dGDP (R02090, EC 2.7.4.8). Catalysed by guanylate kinase: gmk.
  Uracil => UMP. UMP + Diphosphate <=> Uracil + 5-Phospho-alpha-D-ribose 1-diphosphate (R00966, EC 2.4.2.9). Catalysed by uracil phosphoribosyltransferase: upp (WM42_0823); pyrimidine operon attenuation protein / uracil phosphoribosyltransferase: pyrR (WM42_0178).
  UMP => Uridine. UMP + H2O <=> Uridine + Orthophosphate (R00963, EC 3.1.3.5). Catalysed by 5'-nucleotidase: WM42_2572; 5'-nucleotidase: WM42_2204.
  Uridine => Uracil. Uridine + H2O <=> Uracil + D-Ribose (R01080, EC 3.2.2.3). Catalysed by inosine/uridine nucleosidase: WM42_2517.
  CMP => Cytidine. CMP + H2O <=> Cytidine + Orthophosphate (R00511, EC 3.1.3.5). Catalysed by 5'-nucleotidase: WM42_2572; 5'-nucleotidase: WM42_2204.
  CMP <=> CDP. ATP + CMP <=> ADP + CDP (R00512, EC 2.7.4.25). Catalysed by CMP/dCMP kinase: cmk (WM42_0029).
  dUMP => dUDP. ATP + dUMP <=> ADP + dUDP (R02098, EC 2.7.4.9). Catalysed by dTMP kinase: tmk.
  dUMP => Deoxyuridine. dUMP + H2O <=> Deoxyuridine + Orthophosphate (R02102, EC 3.1.3.5). Catalysed by 5'-nucleotidase: WM42_2572; 5'-nucleotidase: WM42_2204.
  dCMP => Deoxycytidine. dCMP + H2O <=> Deoxycytidine + Orthophosphate (R01664, EC 3.1.3.5). Catalysed by 5'-nucleotidase: WM42_2572; 5'-nucleotidase: WM42_2204.
  dCMP <=> dCDP. ATP + dCMP <=> ADP + dCDP (R01665, EC 2.7.4.25). Catalysed by CMP/dCMP kinase: cmk.
  dCTP => dUTP. dCTP + H2O <=> dUTP + Ammonia (R02325, EC 3.5.4.13). Catalysed by dCTP deaminase: dcd (WM42_1669).
  dTMP => Thymidine. dTMP + H2O <=> Thymidine + Orthophosphate (R01569, EC 3.1.3.5). Catalysed by 5'-nucleotidase: WM42_2572; 5'-nucleotidase: WM42_2204.
  dTTP => dTMP. dTTP + H2O <=> dTMP + Diphosphate (R11323, EC 3.6.1.-). Catalysed by nucleoside triphosphate pyrophosphatase: maf (WM42_0805).
  Inosine => Hypoxanthine. Inosine + H2O <=> Hypoxanthine + D-Ribose (R01770, EC 3.2.2.1, 3.2.2.2). Catalysed by purine nucleosidase: WM42_0128; inosine/uridine nucleosidase: WM42_2517.
  Adenosine => Adenine. Adenosine + H2O <=> Adenine + D-Ribose (R01245, EC 3.2.2.1). Catalysed by purine nucleosidase: WM42_0128.
  Adenosine <=> Adenine. Adenosine + Orthophosphate <=> Adenine + alpha-D-Ribose 1-phosphate (R01561, EC 2.4.2.1). Catalysed by purine-nucleoside phosphorylase: deoD; purine-nucleoside/S-methyl-5'-thioadenosine phosphorylase / adenosine deaminase: WM42_2286.
  Xanthine => Xanthosine 5'-phosphate. Xanthosine 5'-phosphate + Diphosphate <=> Xanthine + 5-Phospho-alpha-D-ribose 1-diphosphate (R02142, EC 2.4.2.8). Catalysed by hypoxanthine phosphoribosyltransferase: hpt.
  Xanthosine 5'-phosphate => Xanthosine. Xanthosine 5'-phosphate + H2O <=> Xanthosine + Orthophosphate (R02719, EC 3.1.3.5). Catalysed by 5'-nucleotidase: WM42_2572; 5'-nucleotidase: WM42_2204.
  Xanthosine => Xanthine. Xanthosine + H2O <=> Xanthine + D-Ribose (R02143, EC 3.2.2.1). Catalysed by purine nucleosidase: WM42_0128.
  Xanthosine <=> Xanthine. Xanthosine + Orthophosphate <=> Xanthine + alpha-D-Ribose 1-phosphate (R02297, EC 2.4.2.1). Catalysed by purine-nucleoside phosphorylase: deoD.
  ATP => dATP. ATP + Formate <=> dATP + CO2 + H2O (R11634, EC 1.1.98.6). Catalysed by ribonucleoside-triphosphate reductase (formate): nrdD (WM42_0984).
  GTP => dGTP. GTP + Formate <=> dGTP + CO2 + H2O (R11633, EC 1.1.98.6). Catalysed by ribonucleoside-triphosphate reductase (formate): nrdD.
  UTP => UMP. UTP + H2O <=> UMP + Diphosphate (R00662, EC 3.6.1.-). Catalysed by nucleoside triphosphate pyrophosphatase: maf.
  UTP => dUTP. UTP + Formate <=> dUTP + CO2 + H2O (R11635, EC 1.1.98.6). Catalysed by ribonucleoside-triphosphate reductase (formate): nrdD.
  CTP => CMP. CTP + H2O <=> CMP + Diphosphate (R00515, EC 3.6.1.-). Catalysed by nucleoside triphosphate pyrophosphatase: maf.
  CTP => dCTP. CTP + Formate <=> dCTP + CO2 + H2O (R11636, EC 1.1.98.6). Catalysed by ribonucleoside-triphosphate reductase (formate): nrdD.
  Guanosine => Guanine. Guanosine + H2O <=> Guanine + D-Ribose (R01677, EC 3.2.2.1). Catalysed by purine nucleosidase: WM42_0128.
  XTP => Xanthosine 5'-phosphate. XTP + H2O <=> Xanthosine 5'-phosphate + Diphosphate (R02720, EC 3.6.1.66). Catalysed by XTP/dITP diphosphohydrolase: rdgB (WM42_1920).
  dIDP <=> dITP. ATP + dIDP <=> ADP + dITP (R03530, EC 2.7.4.6). Catalysed by nucleoside-diphosphate kinase: ndk.
  dITP => 2'-Deoxyinosine 5'-phosphate. dITP + H2O <=> 2'-Deoxyinosine 5'-phosphate + Diphosphate (R03531, EC 3.6.1.66). Catalysed by XTP/dITP diphosphohydrolase: rdgB.
  2'-Deoxyinosine 5'-phosphate => Deoxyinosine. 2'-Deoxyinosine 5'-phosphate + H2O <=> Deoxyinosine + Orthophosphate (R12958, EC 3.1.3.5). Catalysed by 5'-nucleotidase: WM42_2572; 5'-nucleotidase: WM42_2204.
  Deoxyinosine <=> Hypoxanthine. Deoxyinosine + Orthophosphate <=> Hypoxanthine + 2-Deoxy-D-ribose 1-phosphate (R02748, EC 2.4.2.1). Catalysed by purine-nucleoside phosphorylase: deoD.
  IDP <=> ITP. ATP + IDP <=> ADP + ITP (R00722, EC 2.7.4.6). Catalysed by nucleoside-diphosphate kinase: ndk.
  dAMP <=> dADP. ATP + dAMP <=> ADP + dADP (R01547, EC 2.7.4.3). Catalysed by adenylate kinase: adk.
  dAMP => Deoxyadenosine. dAMP + H2O <=> Deoxyadenosine + Orthophosphate (R02088, EC 3.1.3.5). Catalysed by 5'-nucleotidase: WM42_2572; 5'-nucleotidase: WM42_2204.
  Deoxyadenosine => Deoxyinosine. Deoxyadenosine + H2O <=> Deoxyinosine + Ammonia (R02556, EC 3.5.4.4). Catalysed by adenosine deaminase: WM42_0827.
  Deoxyadenosine <=> Adenine. Deoxyadenosine + Orthophosphate <=> Adenine + 2-Deoxy-D-ribose 1-phosphate (R02557, EC 2.4.2.1). Catalysed by purine-nucleoside phosphorylase: deoD.

Modules complete in this genome
  Adenine ribonucleotide biosynthesis, IMP => ADP,ATP (M00049)
  Guanine ribonucleotide biosynthesis, IMP => GDP,GTP (M00050)
  Pyrimidine ribonucleotide biosynthesis, UMP => UDP/UTP,CDP/CTP (M00052)
  Deoxyribonucleotide biosynthesis, ADP/GDP/CDP/UDP => dATP/dGTP/dCTP/dUTP (M00053)
  Pyrimidine deoxyribonucleotide biosynthesis, UDP => dTTP (M00938)
